De Novo Triacylglycerol Biosynthesis TG(18:2(9Z,12Z)/22:5(4Z,7Z,10Z,13Z,16Z)/22:5(4Z,7Z,10Z,13Z,16Z)) (SMP0090868, PW091888)

Organism: Rattus norvegicus
Category: Metabolic

Summary:
A triglyceride (TG, triacylglycerol, TAG, or triacylglyceride) is an ester derived from glycerol and three fatty acids. Triglycerides are the main constituents of body fat in humans and other animals, as well as vegetable fat. They are also present in the blood to enable the bidirectional transference of adipose fat and blood glucose from the liver, and are a major component of human skin oils (Wikipedia). De novo biosynthesis of triglycerides is also known as the phosphatidic acid pathway, and it is mainly associated with the liver and adipose tissue. All membrane-localized enzymes are coloured dark green in the image. First, dihydroxyacetone phosphate (or glycerone phosphate) from glycolysis is used by the cytosolic enzyme glycerol-3-phosphate dehydrogenase [NAD(+)] to synthesize sn-glycerol 3-phosphate. Second, the mitochondrial outer membrane enzyme glycerol-3-phosphate acyltransferase esterifies an acyl-group to the sn-1 position of sn-glycerol 3-phosphate to form 1-acyl-sn-glycerol 3-phosphate (lysophosphatidic acid or LPA). The next three steps are localized to the endoplasmic reticulum membrane. The enzyme 1-acyl-sn-glycerol-3-phosphate acyltransferase converts LPA into phosphatidic acid (1,2-diacyl-sn-glycerol 3-phosphate) by esterifying an acyl-group to the sn-2 position of the glycerol backbone. Next, magnesium-dependent phosphatidate phosphatase catalyzes the conversion of phosphatidic acid into diacylglycerol. Last, the enzyme diacylglycerol O-acyltransferase synthesizes triacylglycerol from diacylglycerol and a fatty acyl-CoA.

Proteins:
Glycerol-3-phosphate dehydrogenase [NAD(+)] (Gpd1l, D3ZAP9); Glycerol-3-phosphate acyltransferase 2, mitochondrial (Gpat2, D3ZI76); 1-acylglycerol-3-phosphate O-acyltransferase 1; Lipin 2; Diacylglycerol O-acyltransferase 1 (Dgat1, Q9ERM3)

Metabolites:
Coenzyme A; DG(18:2(9Z,12Z)/22:5(4Z,7Z,10Z,13Z,16Z)/0:0); Dihydroxyacetone phosphate; Glycerol 3-phosphate; Hydrogen Ion; LPA(18:2(9Z,12Z)/0:0); Linoleoyl-CoA; NAD; NADH; Osbondoyl-CoA; PA(18:2(9Z,12Z)/22:5(4Z,7Z,10Z,13Z,16Z)); Phosphate; TG(18:2(9Z,12Z)/22:5(4Z,7Z,10Z,13Z,16Z)/22:5(4Z,7Z,10Z,13Z,16Z)); Water

Reactions:
1. NADH + Dihydroxyacetone phosphate + Hydrogen Ion => NAD + Glycerol 3-phosphate; enzyme: Glycerol-3-phosphate dehydrogenase [NAD(+)], cytoplasmic (Gpd1l)
2. Linoleoyl-CoA + Glycerol 3-phosphate => Coenzyme A + LPA(18:2(9Z,12Z)/0:0); enzyme: Glycerol-3-phosphate acyltransferase 2, mitochondrial (Gpat2)
3. Transport: LPA(18:2(9Z,12Z)/0:0) [Mitochondrial Outer Membrane] => LPA(18:2(9Z,12Z)/0:0) [Endoplasmic Reticulum Membrane]
4. Osbondoyl-CoA + LPA(18:2(9Z,12Z)/0:0) => Coenzyme A + PA(18:2(9Z,12Z)/22:5(4Z,7Z,10Z,13Z,16Z)); enzyme: 1-acylglycerol-3-phosphate O-acyltransferase 1
5. Water + PA(18:2(9Z,12Z)/22:5(4Z,7Z,10Z,13Z,16Z)) => DG(18:2(9Z,12Z)/22:5(4Z,7Z,10Z,13Z,16Z)/0:0) + Phosphate; enzyme: Lipin 2
6. Osbondoyl-CoA + DG(18:2(9Z,12Z)/22:5(4Z,7Z,10Z,13Z,16Z)/0:0) => Coenzyme A + TG(18:2(9Z,12Z)/22:5(4Z,7Z,10Z,13Z,16Z)/22:5(4Z,7Z,10Z,13Z,16Z)); enzyme: Diacylglycerol O-acyltransferase (Dgat1)

Linked pathways:
Glycolysis via Dihydroxyacetone phosphate